# Cardiolipin Biosynthesis CL(i-12:0/i-21:0/i-19:0/i-20:0) (SMP0054219, PW055127)

Organism: Homo sapiens
Category: Disease

## Reactions
1. NADH + Dihydroxyacetone phosphate + Hydrogen Ion => NAD + Glycerol 3-phosphate; catalysed by Glycerol-3-phosphate dehydrogenase [NAD(+)], cytoplasmic (GPD1)
2. Isododecanoyl-CoA + Glycerol 3-phosphate => Coenzyme A + LPA(i-12:0/0:0); catalysed by Glycerol-3-phosphate acyltransferase 1, mitochondrial (GPAM)
3. LPA(i-12:0/0:0) + Isoheneicosanoyl-CoA => Coenzyme A + PA(i-12:0/i-21:0); catalysed by 1-acyl-sn-glycerol-3-phosphate acyltransferase epsilon (AGPAT5)
4. Cytidine triphosphate + PA(i-12:0/i-21:0) => CDP-DG(i-12:0/i-21:0) + Pyrophosphate; catalysed by Phosphatidate cytidylyltransferase 2 (CDS2); EC 2.7.7.41
5. CDP-DG(i-12:0/i-21:0) + Glycerol 3-phosphate => Cytidine monophosphate + PGP(i-12:0/i-21:0); catalysed by CDP-diacylglycerol--glycerol-3-phosphate 3-phosphatidyltransferase, mitochondrial (PGS1); EC 2.7.8.5
6. Water + PGP(i-12:0/i-21:0) => Phosphate + PG(i-12:0/i-21:0); catalysed by Phosphatidylglycerophosphatase and protein-tyrosine phosphatase 1 (PTPMT1)
7. CDP-DG(i-19:0/i-20:0) + PG(i-12:0/i-21:0) => Cytidine monophosphate + CL(i-12:0/i-21:0/i-19:0/i-20:0); catalysed by Cardiolipin synthase (CRLS1)

## Linked pathways
Glycolysis via Dihydroxyacetone phosphate

## Proteins
Phosphatidate cytidylyltransferase 2 (CDS2, O95674); Cardiolipin synthase (CRLS1, Q9UJA2); CDP-diacylglycerol--glycerol-3-phosphate 3-phosphatidyltransferase, mitochondrial (PGS1, Q32NB8); Glycerol-3-phosphate acyltransferase 1, mitochondrial (GPAM, Q9HCL2); Glycerol-3-phosphate dehydrogenase [NAD(+)], cytoplasmic (GPD1, P21695); Phosphatidylglycerophosphatase and protein-tyrosine phosphatase 1 (PTPMT1, Q8WUK0); 1-acyl-sn-glycerol-3-phosphate acyltransferase epsilon (AGPAT5, Q9NUQ2)

## Metabolites
CDP-DG(i-12:0/i-21:0); CDP-DG(i-19:0/i-20:0); CL(i-12:0/i-21:0/i-19:0/i-20:0); Coenzyme A; Cytidine monophosphate; Cytidine triphosphate; Dihydroxyacetone phosphate; Glycerol 3-phosphate; Hydrogen Ion; Isododecanoyl-CoA; Isoheneicosanoyl-CoA; LPA(i-12:0/0:0); NAD; NADH; PA(i-12:0/i-21:0); PG(i-12:0/i-21:0); PGP(i-12:0/i-21:0); Phosphate; Pyrophosphate; Water

## Description
Cardiolipin (CL) is an important component of the inner mitochondrial membrane where it constitutes about 20% of the total lipid composition. It is essential for the optimal function of numerous enzymes that are involved in mitochondrial energy metabolism. (Wikipedia) Cardiolipin biosynthesis occurs mainly in the mitochondria, but there also exists an alternative synthesis route for CDP-diacylglycerol that takes place in the endoplasmic reticulum. This second route may supplement this pathway. All membrane-localized enzymes are coloured dark green in the image. First, dihydroxyacetone phosphate (or glycerone phosphate) from glycolysis is used by the cytosolic enzyme glycerol-3-phosphate dehydrogenase [NAD(+)] to synthesize sn-glycerol 3-phosphate. Second, the mitochondrial outer membrane enzyme glycerol-3-phosphate acyltransferase esterifies an acyl-group to the sn-1 position of sn-glycerol 3-phosphate to form 1-acyl-sn-glycerol 3-phosphate (lysophosphatidic acid or LPA). Third, the enzyme 1-acyl-sn-glycerol-3-phosphate acyltransferase converts LPA into phosphatidic acid (PA or 1,2-diacyl-sn-glycerol 3-phosphate) by esterifying an acyl-group to the sn-2 position of the glycerol backbone. PA is then transferred to the inner mitochondrial membrane to continue cardiolipin synthesis. Fourth, magnesium-dependent phosphatidate cytidylyltransferase catalyzes the conversion of PA into CDP-diacylglycerol. Fifth, CDP-diacylglycerol--glycerol-3-phosphate 3-phosphatidyltransferase synthesizes phosphatidylglycerophosphate (PGP). Sixth, phosphatidylglycerophosphatase and protein-tyrosine phosphatase dephosphorylates PGP to form phosphatidylglycerol (PG). Last, cardiolipin synthase catalyzes the synthesis of cardiolipin by transferring a phosphatidyl group from a second CDP-diacylglycerol to PG. It requires a divalent metal cation cofactor. Newly synthesized cardiolipins undergo remodeling, a process carried out by the enzyme tafazzin. A mutated tafazzin gene disrupts this post-synthetic remodeling and causes Barth syndrome (BTHS), an X-linked human disease (PMID: 16973164). BTHS patients seem to lack acyl specificity and consequently, many potential cardiolipin species can exist (PMID: 16226238).

## References
PMID 16678169, PMID 21173190, PMID 22409430, PMID 18238778, PMID 16460752, PMID 24549054, PMID 7772607, PMID 14702039, PMID 17974005